Galactose metabolism in Fructilactobacillus fructivorans
Subsystem of Lactobacillus fructivorans strain ATCC 27394 (Tjmoutinho/Lactobacillus), a genome-scale metabolic model of Fructilactobacillus fructivorans. It holds 9 reactions and 7 genes.
The model file names no subsystems; reactions are grouped by the subsystem or pathway that their identifiers have in BiGG, VMH, KEGG or MetaCyc, so a group may be only a fragment of its pathway.

- UTP + D-Tagatose 6-phosphate <-> UDP + H+ + D-Tagatose 1,6-biphosphate in the cytosol. UTP:D-Tagatose 6-phosphate 1-phosphotransferase (EC 2.7.1.11), encoded by 1614_._11_._peg_._1403 or 1614_._11_._peg_._18.
- CTP + D-Tagatose 6-phosphate <-> H+ + CDP + D-Tagatose 1,6-biphosphate in the cytosol. CTP:D-Tagatose 6-phosphate 1-phosphotransferase (EC 2.7.1.11), encoded by 1614_._11_._peg_._1403 or 1614_._11_._peg_._18.
- ATP + D-Tagatose 6-phosphate <-> ADP + H+ + D-Tagatose 1,6-biphosphate in the cytosol. ATP:D-tagatose-6-phosphate 1-phosphotransferase (EC 2.7.1.11, 2.7.1.144, 2.7.1.56), encoded by (1614_._11_._peg_._1403 or 1614_._11_._peg_._18) or 1614_._11_._peg_._721.
- ITP + D-Tagatose 6-phosphate <-> H+ + IDP + D-Tagatose 1,6-biphosphate in the cytosol. ITP:D-Tagatose 6-phosphate 1-phosphotransferase (EC 2.7.1.11), encoded by 1614_._11_._peg_._1403 or 1614_._11_._peg_._18.
- UDP-glucose <-> UDP-galactose in the cytosol. UDPglucose 4-epimerase (EC 5.1.3.2), encoded by 1614_._11_._peg_._530.
- UDP-galactose <-> UDP-D-galacto-1,4-furanose in the cytosol. UDP-D-galactopyranose furanomutase (EC 5.4.99.9), encoded by 1614_._11_._peg_._589.
- UTP + D-Galactose 1-phosphate <-> PPi + UDP-galactose in the cytosol. UTP:alpha-D-galactose-1-phosphate uridylyltransferase (EC 2.7.7.10), encoded by 1614_._11_._peg_._722.
- H2O + Sucrose -> D-Glucose + D-Fructose in the cytosol. sucrose glucohydrolase (EC 3.2.1.10, 3.2.1.20, 3.2.1.48), encoded by 1614_._11_._peg_._720.
- ATP + Galactose <-> ADP + H+ + D-Galactose 1-phosphate in the cytosol. ATP:D-galactose 1-phosphotransferase (EC 2.7.1.6), encoded by 1614_._11_._peg_._721.

Genes: 1614_._11_._peg_._1403, 1614_._11_._peg_._18, 1614_._11_._peg_._721, 1614_._11_._peg_._530, 1614_._11_._peg_._720, 1614_._11_._peg_._589, 1614_._11_._peg_._722